Clostridium_sp_M62 (aitorres2/Analysis-of-Metabolic-Interactions-in-a-Synthetic-Consortium-Including-Butyrogenic-Gut-Microbes): L-arginine degradation VI (arginase 2 pathway)
Organism: an organism or community that the file does not name
6 reactions and 1 gene.

- NAD + trans-4-Hydroxy-L-proline -> 2 H+ + NADH + 3-Hydroxy-L-1-pyrroline-5-carboxylate in the cytosol. trans-4-Hydroxy-L-proline:NAD+ 5-oxidoreductase (EC 1.5.1.2), encoded by contig_13_65760_64984. KEGG R03291; MetaNetX MNXR100698.
- NADP + trans-4-Hydroxy-L-proline -> 2 H+ + NADPH + 3-Hydroxy-L-1-pyrroline-5-carboxylate in the cytosol. trans-4-Hydroxy-L-proline:NADP+ 5-oxidoreductase (EC 1.5.1.2), encoded by contig_13_65760_64984. KEGG R03293; MetaNetX MNXR100699.
- L-Glutamate5-semialdehyde -> H2O + H+ + 1-Pyrroline-5-carboxylate in the cytosol. L-glutamate 5-semialdehyde dehydratase (spontaneous), no gene assigned. KEGG R03314; MetaNetX MNXR99897.
- 2 H+ + NADH + 1-Pyrroline-5-carboxylate -> NAD + L-Proline in the cytosol. L-Proline:NAD+ 5-oxidoreductase (EC 1.5.1.2), encoded by contig_13_65760_64984. KEGG R01248; MetaNetX MNXR102303.
- L-Proline + Ubiquinone-8 -> H+ + 1-Pyrroline-5-carboxylate + Ubiquinol-8 in the cytosol. proline oxidase (EC 1.5.1.2), encoded by contig_13_65760_64984.
- 2 H+ + NADPH + 1-Pyrroline-5-carboxylate -> NADP + L-Proline in the cytosol. L-Proline:NADP+ 5-oxidoreductase (EC 1.5.1.2), encoded by contig_13_65760_64984. KEGG R01251; MetaNetX MNXR102302.